AGORA2 Streptococcus pneumoniae GA17545: Vitamin B12 metabolism
Organism: Streptococcus pneumoniae GA17545
11 reactions and 1 gene.

1. adenosylcobyric acid synthase (glutamine-hydrolysing) (ADCYRS), EC 6.3.5.10
   Adenosyl cobyrinate diamide + 4 ATP + 4 L-glutamine + 4 H2O -> adenosyl-cobyric acid + 4 ADP + 4 L-glutamate + 4 H+ + 4 phosphate  (cytosol)
   Genes: 886289.3.1536.peg

2. Cobinamide adenyltransferase (CBIAT), EC 2.5.1.17
   ATP + Cobinamide + H+ <-> Adenosyl cobinamide + triphosphate(5-)  (cytosol)

3. Adenosyl cobinamide kinase (ADOCBIK), EC 2.7.1.156
   Adenosyl cobinamide + ATP -> Adenosyl cobinamide phosphate + ADP + H+  (cytosol)

4. Adenosyl cobinamide phosphate guanyltransferase (ACBIPGT), EC 2.7.1.156
   Adenosyl cobinamide phosphate + GTP + H+ -> Adenosine-GDP-cobinamide + Diphosphate  (cytosol)

5. Adenosylcobalamin 5-phosphate synthase (ADOCBLS), EC 3.1.3.73
   Adenosine-GDP-cobinamide + N1-(alpha-D-ribosyl)-5,6-dimethylbenzimidazole -> Adenosylcobalamin + GMP + H+  (cytosol)

6. Oxygen Independent coproporphyrinogen-III oxidase (CPPPGO2), EC 1.3.99.22
   2 S-Adenosyl-L-methionine + Coproporphyrinogen III -> 2 CO2 + 2 5-Deoxyadenosine + 2 L-methionine + Protoporphyrinogen IX  (cytosol)

7. protoporphyrinogen oxidase (anaerobic) (PPPGO3), EC 1.3.3.4
   3 Fumarate + Protoporphyrinogen IX -> Protoporphyrin + 3 Succinate  (cytosol)

8. alpha-ribazole 5-phosphate phosphatase (RZ5PP), EC 3.1.3.-
   N1-(5-Phospho-alpha-D-ribosyl)-5,6-dimethylbenzimidazole + H2O -> phosphate + N1-(alpha-D-ribosyl)-5,6-dimethylbenzimidazole  (cytosol)

9. uroporphyrinogen methyltransferase (UPP3MT), EC 2.1.1.107
   2 S-Adenosyl-L-methionine + Uroporphyrinogen III -> 2 S-Adenosyl-L-homocysteine + dihydrosirohydrochlorin + H+  (cytosol)

10. sirohydrochlorin dehydrogenase (NAD) (SHCHD2), EC 1.3.1.76, 2.1.1.107
   dihydrosirohydrochlorin + NAD+ -> H+ + NADH + sirohydrochlorin  (cytosol)

11. sirohydrochlorin ferrochelatase (SHCHF), EC 2.1.1.107, 1.3.1.76, 4.99.1.4
   Fe2+ + sirohydrochlorin -> 3 H+ + Siroheme  (cytosol)